Transport, extracellular in an organism or community that the file does not name
Subsystem of bin39.mdl (vicru93/Community-scale-metabolic-modelling-in-AD), a genome-scale metabolic model of an organism or community that the file does not name. It holds 13 reactions and 25 genes.
The model file names no subsystems; reactions are grouped by the subsystem or pathway that their identifiers have in BiGG, VMH, KEGG or MetaCyc, so a group may be only a fragment of its pathway.

- H+ [extracellular space] + K+ [extracellular space] ⇌ H+ [cytosol] + K+ [cytosol]. potassium irreversible transport via proton symporter (EC 2.A.37.-.-), encoded by (bin39.fa_assembly.RAST.CDS.1740_mRNA and bin39.fa_assembly.RAST.CDS.1740) or (bin39.fa_assembly.RAST.CDS.1730 and bin39.fa_assembly.RAST.CDS.1730_mRNA). MetaNetX MNXR100951.
- H+ [cytosol] + Na+ [extracellular space] ⇌ H+ [extracellular space] + Na+ [cytosol]. Proton sodium antiport, encoded by (bin39.fa_assembly.RAST.CDS.2197 and bin39.fa_assembly.RAST.CDS.2197_mRNA) or (bin39.fa_assembly.RAST.CDS.104_mRNA and bin39.fa_assembly.RAST.CDS.104 and bin39.fa_assembly.RAST.CDS.1808 and bin39.fa_assembly.RAST.CDS.1808_mRNA). MetaNetX MNXR101803.
- H2O [cytosol] + ATP [cytosol] + Co2+ [extracellular space] → ADP [cytosol] + Phosphate [cytosol] + H+ [cytosol] + Co2+ [cytosol]. Cobalt-ABC transport, encoded by bin39.fa_assembly.RAST.CDS.2420 and bin39.fa_assembly.RAST.CDS.2420_mRNA and bin39.fa_assembly.RAST.CDS.2419 and bin39.fa_assembly.RAST.CDS.2419_mRNA. MetaNetX MNXR96862.
- L-Glutamate [extracellular space] + H+ [extracellular space] ⇌ L-Glutamate [cytosol] + H+ [cytosol]. GLUt2, encoded by bin39.fa_assembly.RAST.CDS.191. MetaNetX MNXR100300.
- H+ [extracellular space] + Uracil [extracellular space] ⇌ H+ [cytosol] + Uracil [cytosol]. Uracil permease (EC 2.A.40.-.-), encoded by bin39.fa_assembly.RAST.CDS.1336 and bin39.fa_assembly.RAST.CDS.1336_mRNA. MetaNetX MNXR105148.
- Fe2+ [cytosol] ⇌ Fe2+ [extracellular space]. iron (II) transport via diffusion (extracellular to periplasm), encoded by bin39.fa_assembly.RAST.CDS.487_mRNA and bin39.fa_assembly.RAST.CDS.487 and bin39.fa_assembly.RAST.CDS.1388 and bin39.fa_assembly.RAST.CDS.1388_mRNA and bin39.fa_assembly.RAST.CDS.50_mRNA and bin39.fa_assembly.RAST.CDS.50. MetaNetX MNXR99505.
- Glycine [extracellular space] + Na+ [extracellular space] ⇌ Glycine [cytosol] + Na+ [cytosol]. glycine transport in via sodium symport (periplasm), encoded by bin39.fa_assembly.RAST.CDS.1150 and bin39.fa_assembly.RAST.CDS.1150_mRNA. MetaNetX MNXR100351.
- Pyruvate [extracellular space] + H+ [extracellular space] ⇌ Pyruvate [cytosol] + H+ [cytosol]. pyruvate reversible transport via proton symport, no gene assigned. MetaNetX MNXR103385.
- H2O [extracellular space] ⇌ H2O [cytosol]. H2Ot5, no gene assigned. MetaNetX MNXR98641.
- NH3 [extracellular space] ⇌ NH3 [cytosol]. Ammonia transport via diffusion, no gene assigned. Rhea 28749; MetaNetX MNXR101950.
- Methanol [extracellular space] ⇌ Methanol [cytosol]. Methanol diffusion, no gene assigned. MetaNetX MNXR101464.
- Ethanol [cytosol] ⇌ Ethanol [extracellular space]. ethanol transport via diffusion (extracellular to periplasm), no gene assigned. MetaNetX MNXR97980.
- NADP [extracellular space] → NADP [cytosol]. NADP transporter, no gene assigned. MetaNetX MNXR101896.